Arginine and proline metabolism in Homo sapiens
Subsystem of model_modified (SysBioChalmers/EnzymeConstrained_humanModels), a genome-scale metabolic model of Homo sapiens. It holds 78 reactions and 43 genes.

1. HMR_3816, EC 3.5.3.1
   arginine + H2O => ornithine + urea  (cytosol)
   Genes: ARG2

2. HMR_4212, EC 4.1.1.17
   ornithine => CO2 + putrescine  (cytosol)
   Genes: ODC1

3. HMR_4075, EC 2.5.1.16
   putrescine + S-adenosylmethioninamine => 5-methylthioadenosine + H+ + spermidine  (cytosol)
   Genes: SRM

4. HMR_5384, EC 2.4.2.28
   5-methylthioadenosine + Pi => adenine + methylthioribose-1p  (cytosol)
   Genes: MTAP

5. HMR_4077, EC 2.5.1.16, 2.5.1.22
   S-adenosylmethioninamine + spermidine => 5-methylthioadenosine + H+ + spermine  (cytosol)
   Genes: SMS or SRM

6. HMR_6929, EC 2.3.1.57
   CoA + N1-acetylspermine <=> acetyl-CoA + spermine  (cytosol)
   Genes: SAT1 or SAT2

7. HMR_6938, EC 2.3.1.57
   CoA + N1-acetylspermidine <=> acetyl-CoA + spermidine  (cytosol)
   Genes: SAT1 or SAT2

8. HMR_6956
   CoA + N1,N12-diacetylspermine <=> acetyl-CoA + N1-acetylspermine  (cytosol)

9. HMR_8603, EC 2.3.1.57
   acetyl-CoA + putrescine => CoA + N-acetylputrescine  (cytosol)
   Genes: SAT1 or SAT2

10. HMR_8604, EC 1.4.3.4
   H2O + N-acetylputrescine + O2 => H2O2 + N4-acetylaminobutanal + NH3  (cytosol)
   Genes: MAOB or AOC3 or MAOA

11. HMR_8605, EC 1.2.1.3
   H2O + N4-acetylaminobutanal + NAD+ => 4-acetamidobutanoate + H+ + NADH  (cytosol)
   Genes: ALDH3A2 or ALDH2 or ALDH1B1 or ALDH9A1 or ALDH7A1

12. HMR_6958, EC 1.5.3.13, 1.5.3.16
   H2O + N1-acetylspermine + O2 => acetamidopropanal + H2O2 + spermidine  (cytosol)
   Genes: SMOX

13. HMR_6941, EC 1.4.3.6, 1.4.3.21, 1.4.3.22
   H2O + O2 + spermidine => H2O2 + NH3 + spermidine monoaldehyde 1  (cytosol)
   Genes: AOC3

14. HMR_6947, EC 1.4.3.6, 1.4.3.21, 1.4.3.22
   H2O + O2 + spermidine monoaldehyde 1 => H2O2 + NH3 + spermidine dialdehyde  (cytosol)
   Genes: AOC3

15. HMR_6944, EC 1.4.3.6, 1.4.3.21, 1.4.3.22
   H2O + O2 + spermidine => H2O2 + NH3 + spermidine monoaldehyde 2  (cytosol)
   Genes: AOC3

16. HMR_6950, EC 1.4.3.6, 1.4.3.21, 1.4.3.22
   H2O + O2 + spermidine monoaldehyde 2 => H2O2 + NH3 + spermidine dialdehyde  (cytosol)
   Genes: AOC3

17. HMR_6931, EC 1.4.3.6, 1.4.3.21, 1.4.3.22
   H2O + O2 + spermine => H2O2 + NH3 + spermine monoaldehyde  (cytosol)
   Genes: AOC3

18. HMR_6934, EC 1.4.3.6, 1.4.3.21, 1.4.3.22
   H2O + O2 + spermine monoaldehyde => H2O2 + NH3 + spermine dialdehyde  (cytosol)
   Genes: AOC3

19. HMR_3956, EC 4.2.1.1
   CO2 + H2O => H+ + HCO3-  (mitochondria)
   Genes: CA5B or CA5A

20. HMR_4073, EC 4.1.1.50
   H+ + SAM => CO2 + S-adenosylmethioninamine  (cytosol)
   Genes: AMD1

21. HMR_4190, EC 1.14.13.39
   arginine + H+ + NADPH + O2 <=> H2O + N-(omega)-hydroxyarginine + NADP+  (cytosol)
   Genes: NOS3

22. HMR_3993, EC 1.14.13.39
   H+ + 2 N-(omega)-hydroxyarginine + NADPH + 2 O2 => 2 citrulline + 2 H2O + NADP+ + 2 NO  (cytosol)
   Genes: NOS3

23. HMR_4191, EC 4.1.1.19
   arginine => agmatine + CO2  (mitochondria)
   Genes: AZIN2

24. HMR_4424, EC 3.5.3.11
   agmatine + H2O => putrescine + urea  (mitochondria)
   Genes: AGMAT

25. L-Ornithine Carboxy-Lyase (Putrescine-Forming) (HMR_4422), EC 4.1.1.17
   ornithine => CO2 + putrescine  (extracellular)
   Genes: ODC1

26. HMR_4423, EC 1.4.3.10, 1.4.3.6
   H2O + O2 + putrescine => 4-aminobutanal + H2O2 + NH3  (extracellular)
   Genes: AOC3

27. HMR_4583, EC 2.1.1.2
   creatine + SAH <=> guanidinoacetate + SAM  (cytosol)
   Genes: GAMT

28. HMR_6932, EC 1.4.3.6, 1.4.3.21, 1.4.3.22
   H2O + O2 + spermine => H2O2 + NH3 + spermine monoaldehyde  (extracellular)
   Genes: AOC3

29. HMR_6935, EC 1.4.3.6, 1.4.3.21, 1.4.3.22
   H2O + O2 + spermine monoaldehyde => H2O2 + NH3 + spermine dialdehyde  (extracellular)
   Genes: AOC3

30. HMR_6942, EC 1.4.3.6, 1.4.3.21, 1.4.3.22
   H2O + O2 + spermidine => H2O2 + NH3 + spermidine monoaldehyde 1  (extracellular)
   Genes: AOC3

31. HMR_6948, EC 1.4.3.6, 1.4.3.21, 1.4.3.22
   H2O + O2 + spermidine monoaldehyde 1 => H2O2 + NH3 + spermidine dialdehyde  (extracellular)
   Genes: AOC3

32. HMR_6945, EC 1.4.3.6, 1.4.3.21, 1.4.3.22
   H2O + O2 + spermidine => H2O2 + NH3 + spermidine monoaldehyde 2  (extracellular)
   Genes: AOC3

33. HMR_6951, EC 1.4.3.6, 1.4.3.21, 1.4.3.22
   H2O + O2 + spermidine monoaldehyde 2 => H2O2 + NH3 + spermidine dialdehyde  (extracellular)
   Genes: AOC3

34. HMR_6957
   CoA + N1,N12-diacetylspermine <=> acetyl-CoA + N1-acetylspermine  (peroxisome)

35. HMR_6930, EC 2.3.1.57
   CoA + N1-acetylspermine <=> acetyl-CoA + spermine  (peroxisome)
   Genes: SAT1 or SAT2

36. HMR_6939, EC 2.3.1.57
   CoA + N1-acetylspermidine <=> acetyl-CoA + spermidine  (peroxisome)
   Genes: SAT1 or SAT2

37. HMR_6943, EC 1.4.3.6, 1.4.3.21, 1.4.3.22
   H2O + O2 + spermidine => H2O2 + NH3 + spermidine monoaldehyde 1  (peroxisome)
   Genes: AOC3

38. HMR_6949, EC 1.4.3.6, 1.4.3.21, 1.4.3.22
   H2O + O2 + spermidine monoaldehyde 1 => H2O2 + NH3 + spermidine dialdehyde  (peroxisome)
   Genes: AOC3

39. HMR_6946, EC 1.4.3.6, 1.4.3.21, 1.4.3.22
   H2O + O2 + spermidine => H2O2 + NH3 + spermidine monoaldehyde 2  (peroxisome)
   Genes: AOC3

40. HMR_6952, EC 1.4.3.6, 1.4.3.21, 1.4.3.22
   H2O + O2 + spermidine monoaldehyde 2 => H2O2 + NH3 + spermidine dialdehyde  (peroxisome)
   Genes: AOC3

41. HMR_6933, EC 1.4.3.6, 1.4.3.21, 1.4.3.22
   H2O + O2 + spermine => H2O2 + NH3 + spermine monoaldehyde  (peroxisome)
   Genes: AOC3

42. HMR_6936, EC 1.4.3.6, 1.4.3.21, 1.4.3.22
   H2O + O2 + spermine monoaldehyde => H2O2 + NH3 + spermine dialdehyde  (peroxisome)
   Genes: AOC3

43. HMR_6959, EC 1.5.3.13, 1.5.3.16
   H2O + N1-acetylspermine + O2 => acetamidopropanal + H2O2 + spermidine  (peroxisome)
   Genes: SMOX

44. HMR_6963, EC 1.5.3.13, 1.5.3.16
   H2O + N1,N12-diacetylspermine + O2 => acetamidopropanal + H2O2 + N1-acetylspermidine  (cytosol)
   Genes: SMOX

45. HMR_6961, EC 1.5.3.13, 1.5.3.16
   H2O + N1-acetylspermidine + O2 => acetamidopropanal + H2O2 + putrescine  (cytosol)
   Genes: SMOX

46. HMR_6964, EC 1.5.3.13, 1.5.3.16
   H2O + N1,N12-diacetylspermine + O2 => acetamidopropanal + H2O2 + N1-acetylspermidine  (peroxisome)
   Genes: SMOX

47. HMR_8426, EC 3.5.3.1
   arginine + H2O => ornithine + urea  (mitochondria)
   Genes: ARG2

48. HMR_3807, EC 2.6.1.13
   AKG + ornithine <=> glutamate + L-glutamate 5-semialdehyde  (mitochondria)
   Genes: OAT

49. HMR_3806, EC 1.5.1.12
   glutamate + H+ + NADH <=> H2O + L-glutamate 5-semialdehyde + NAD+  (mitochondria)
   Genes: ALDH4A1

50. HMR_3820, EC 1.5.1.12
   1-pyrroline-5-carboxylate + H2O <=> L-glutamate 5-semialdehyde  (mitochondria)
   Genes: ALDH4A1

51. HMR_3895, EC 2.7.2.11
   ATP + glutamate => ADP + glutamyl-5-phosphate  (mitochondria)
   Genes: ALDH18A1

52. HMR_3897, EC 1.2.1.41
   glutamyl-5-phosphate + H+ + NADPH => L-glutamate 5-semialdehyde + NADP+ + Pi  (mitochondria)
   Genes: ALDH18A1

53. HMR_8427, EC 2.7.3.2
   ADP + creatine-phosphate + 2 H+ <=> ATP + creatine  (mitochondria)
   Genes: CKM or CKMT2 or CKB or CKMT1B

54. HMR_8432, EC 1.5.8.3
   FAD + sarcosine + THF => 5,10-methylene-THF + FADH2 + glycine  (mitochondria)
   Genes: SARDH

55. HMR_3819, EC 1.5.1.12
   1-pyrroline-5-carboxylate + H2O <=> L-glutamate 5-semialdehyde  (cytosol)
   Genes: ALDH4A1

56. HMR_3833, EC 1.5.1.2
   1-pyrroline-5-carboxylate + H+ + NADPH => NADP+ + proline  (cytosol)
   Genes: PYCR3 or PYCR2 or PYCR1

57. HMR_4776, EC 1.14.11.2
   AKG + O2 + proline => CO2 + succinate + trans-4-hydroxy-L-proline  (cytosol)
   Genes: P4HA2 or P4HA1

58. HMR_4778, EC 1.5.1.2
   NAD+ + trans-4-hydroxy-L-proline => H+ + L-1-pyrroline-3-hydroxy-5-carboxylate + NADH  (cytosol)
   Genes: PYCR3 or PYCR2 or PYCR1

59. HMR_4780, EC 1.5.1.2
   NADP+ + trans-4-hydroxy-L-proline => H+ + L-1-pyrroline-3-hydroxy-5-carboxylate + NADPH  (cytosol)
   Genes: PYCR3 or PYCR2 or PYCR1

60. HMR_8610, EC 1.5.99.8
   FAD + proline => 1-pyrroline-5-carboxylate + FADH2  (cytosol)
   Genes: PRODH2

61. HMR_3835, EC 1.5.1.2
   1-pyrroline-5-carboxylate + H+ + NADH => NAD+ + proline  (cytosol)
   Genes: PYCR3 or PYCR2 or PYCR1

62. HMR_3837, EC 1.5.1.2
   1-pyrroline-5-carboxylate + H+ + NADH => NAD+ + proline  (mitochondria)
   Genes: PYCR3 or PYCR2 or PYCR1

63. HMR_3838, EC 1.5.99.8
   1-pyrroline-5-carboxylate + ubiquinol <=> proline + ubiquinone  (mitochondria)
   Genes: PRODH or PRODH2

64. L-Proline, 2-Oxoglutarate:Oxygen Oxidoreductase (4-Hydroxylating) (HMR_4777), EC 1.14.11.2
   AKG + O2 + proline => CO2 + succinate + trans-4-hydroxy-L-proline  (mitochondria)
   Genes: P4HA2 or P4HA1

65. HMR_4779, EC 1.5.1.2
   NAD+ + trans-4-hydroxy-L-proline => H+ + L-1-pyrroline-3-hydroxy-5-carboxylate + NADH  (mitochondria)
   Genes: PYCR3 or PYCR2 or PYCR1

66. HMR_4784, EC 1.5.1.12
   2 H2O + L-1-pyrroline-3-hydroxy-5-carboxylate + NAD+ => H+ + L-erythro-4-hydroxyglutamate + NADH  (mitochondria)
   Genes: ALDH4A1

67. HMR_4786, EC 2.6.1.1, 2.6.1.23
   AKG + L-erythro-4-hydroxyglutamate => 4-hydroxy-2-oxoglutarate + glutamate  (mitochondria)
   Genes: GOT1 or GOT2

68. HMR_4787, EC 4.1.3.16
   4-hydroxy-2-oxoglutarate => glyoxalate + pyruvate  (mitochondria)
   Genes: HOGA1

69. HMR_8097, EC 1.5.1.12
   H+ + L-erythro-4-hydroxyglutamate + NADH <=> H2O + L-4-hydroxyglutamate semialdehyde + NAD+  (mitochondria)
   Genes: ALDH4A1

70. HMR_8096, EC 1.5.1.12
   H2O + L-1-pyrroline-3-hydroxy-5-carboxylate <=> L-4-hydroxyglutamate semialdehyde  (mitochondria)
   Genes: ALDH4A1

71. HMR_8098, EC 2.6.1.21
   L-erythro-4-hydroxyglutamate + OAA => 4-hydroxy-2-oxoglutarate + aspartate  (mitochondria)
   Genes: GOT2

72. HMR_4785, EC 1.5.1.12
   2 H2O + L-1-pyrroline-3-hydroxy-5-carboxylate + NADP+ => H+ + L-erythro-4-hydroxyglutamate + NADPH  (mitochondria)
   Genes: ALDH4A1

73. HMR_4781, EC 1.5.1.2
   NADP+ + trans-4-hydroxy-L-proline => H+ + L-1-pyrroline-3-hydroxy-5-carboxylate + NADPH  (mitochondria)
   Genes: PYCR3 or PYCR2 or PYCR1

74. HMR 4783 (HMR_4783), EC 1.5.99.-
   2 H+ + O2 + trans-4-hydroxy-L-proline => 2 H2O + L-1-pyrroline-3-hydroxy-5-carboxylate  (mitochondria)

75. HMR_8611, EC 1.5.99.8
   FAD + proline => 1-pyrroline-5-carboxylate + FADH2  (mitochondria)
   Genes: PRODH or PRODH2

76. HMR_8609, EC 1.5.1.2
   1-pyrroline-5-carboxylate + H+ + NADPH => NADP+ + proline  (mitochondria)
   Genes: PYCR3 or PYCR2 or PYCR1

77. HMR_4606, EC 6.3.2.11
   4-aminobutyrate + ATP + histidine => AMP + homocarnosine + PPi  (cytosol)
   Genes: CARNS1

78. HMR_4607, EC 3.4.13.18, 3.4.13.20
   H2O + homocarnosine => 4-aminobutyrate + histidine  (cytosol)
   Genes: CNDP2

Genes: ALDH4A1, OAT, ARG2, PYCR3, PYCR2, PYCR1, PRODH, PRODH2, ALDH18A1, CA5B, CA5A, NOS3, AMD1, SRM, SMS, AZIN2, ODC1, AOC3, AGMAT, GAMT, CARNS1, CNDP2, P4HA2, P4HA1, GOT1, GOT2, HOGA1, MTAP, SAT1, SAT2, SMOX, CKM, CKMT2, CKB, CKMT1B, SARDH, MAOB, MAOA, ALDH3A2, ALDH2, ALDH1B1, ALDH9A1, ALDH7A1